SRR9222247.asm1 (Gibbons-Lab/2021_microbiome_course_data): Alanine, aspartate and glutamate metabolism
Organism: an organism or community that the file does not name
3 reactions and 2 genes.
The model file names no subsystems; reactions are grouped by the subsystem or pathway that their identifiers have in BiGG, VMH, KEGG or MetaCyc, so a group may be only a fragment of its pathway.

- 2-Oxoglutarate + Beta-Alanine <-> L-Glutamate + Malonate semialdehyde in the cytosol. 3-Aminopropanoate 2-oxoglutarate aminotransferase, encoded by k79_73_2.
- H+ + Malonate semialdehyde <-> Acetaldehyde + CO2 in the cytosol. MSADC, no gene assigned.
- L-Aspartate + H+ -> L-Alanine + CO2 in the cytosol. Aspartate 4-decarboxylase (EC 4.1.1.12), encoded by k79_77_34.

Genes: k79_73_2, k79_77_34